Murein Biosynthesis in Brachyspira pilosicoli P43 6 78
Subsystem of EMBL GEMs Brachyspira pilosicoli P43 6 78, a genome-scale metabolic model of Brachyspira pilosicoli P43 6 78. It holds 9 reactions and 5 genes.
The model file names no subsystems; reactions are grouped by the subsystem or pathway that their identifiers have in BiGG, VMH, KEGG or MetaCyc, so a group may be only a fragment of its pathway.

1. Murein D,D-carboxypeptidase (murein5p3p) (periplasm), EC 3.4.16.4
   H2O + Two linked disacharide pentapeptide and tripeptide murein units (uncrosslinked, middle of chain) => D-Alanine + Two linked disacharide tetrapeptide and tripeptide murein units (uncrosslinked, middle of chain)  (periplasm)

2. Murein polymerizing transglycosylase
   2 Undecaprenyl-diphospho-N-acetylmuramoyl-(N-acetylglucosamine)-L-ala-D-glu-meso-2,6-diaminopimeloyl-D-ala-D-ala [cytosol] => 2 H+ [cytosol] + 2 Undecaprenyl diphosphate [cytosol] + Two linked disacharide pentapeptide murein units (uncrosslinked, middle of chain) [periplasm]
   Genes: WP_013243318.1 or WP_015274339.1 or WP_041747928.1 or WP_041752833.1

3. Murein crosslinking transpeptidase 1A:(A2pm->D-ala) (periplasm)
   Two linked disacharide pentapeptide murein units (uncrosslinked, middle of chain) => D-Alanine + Two disacharide linked murein units, pentapeptide crosslinked tetrapeptide (A2pm->D-ala) (middle of chain)  (periplasm)
   Genes: WP_013243318.1 or WP_041752821.1

4. Murein D,D-carboxypeptidase (murein5px4p) (periplasm), EC 3.4.16.4
   H2O + Two disacharide linked murein units, pentapeptide crosslinked tetrapeptide (A2pm->D-ala) (middle of chain) => D-Alanine + Two disacharide linked murein units, tetrapeptide corsslinked tetrapeptide (A2pm->D-ala) (middle of chain)  (periplasm)

5. Murein crosslinking transpeptidase 1B:(A2pm->A2pm) (periplasm)
   Two linked disacharide pentapeptide murein units (uncrosslinked, middle of chain) => D-Alanyl-D-alanine + Two disacharide linked murein units, pentapeptide corsslinked tripeptide (A2pm->A2pm) (middle of chain)  (periplasm)
   Genes: WP_013243318.1 or WP_041752821.1

6. Murein L,D-carboxypeptidase (murein5px3p) (periplasm), EC 3.4.17.13
   H2O + Two disacharide linked murein units, pentapeptide corsslinked tripeptide (A2pm->A2pm) (middle of chain) => D-Alanyl-D-alanine + Two disacharide linked murein units, tripeptide crosslinked tripeptide (A2pm->A2pm) (middle of chain)  (periplasm)

7. Murein polymerizing transglycosylase 2 (three linked units)
   Undecaprenyl-diphospho-N-acetylmuramoyl-(N-acetylglucosamine)-L-ala-D-glu-meso-2,6-diaminopimeloyl-D-ala-D-ala [cytosol] + Two linked disacharide pentapeptide murein units (uncrosslinked, middle of chain) [periplasm] => H+ [cytosol] + Undecaprenyl diphosphate [cytosol] + Three linked disacharide pentapeptide murein units (uncrosslinked, middle of chain) [periplasm]
   Genes: WP_013243318.1 or WP_015274339.1

8. Murein crosslinking transpeptidase 1A:(A2pm->D-ala) (periplasm)
   Three linked disacharide pentapeptide murein units (uncrosslinked, middle of chain) => 2 D-Alanine + Three disacharide linked murein units (pentapeptide crosslinked tetrapeptide (A2pm->D-ala) tetrapeptide corsslinked tetrapeptide (A2pm->D-ala)) (middle of chain)  (periplasm)
   Genes: WP_013243318.1 or WP_041752821.1

9. Murein D,D-carboxypeptidase (murein5px4px4p) (periplasm), EC 3.4.16.4
   H2O + Three disacharide linked murein units (pentapeptide crosslinked tetrapeptide (A2pm->D-ala) tetrapeptide corsslinked tetrapeptide (A2pm->D-ala)) (middle of chain) => D-Alanine + Three disacharide linked murein units (tetrapeptide crosslinked tetrapeptide (A2pm->D-ala) & tetrapeptide corsslinked tetrapeptide (A2pm->D-ala)) (middle of chain)  (periplasm)

Genes: WP_013243318.1, WP_041752821.1, WP_015274339.1, WP_041747928.1, WP_041752833.1